KBase model GCF_001314995.1: Starch and sucrose metabolism
Organism: Bacteroides ovatus
9 reactions and 30 genes.
The model file names no subsystems; reactions are grouped by the subsystem or pathway that their identifiers have in BiGG, VMH, KEGG or MetaCyc, so a group may be only a fragment of its pathway.

1. maltose glucohydrolase (rxn00022_c0), EC 3.2.1.20
   H2O + Maltose → 2 D-Glucose  (cytosol)
   Genes: (Bovatus_RS20040 and Bovatus_RS12265 and Bovatus_RS21195 and Bovatus_RS04690 and Bovatus_RS20105 and Bovatus_RS15380 and Bovatus_RS00045) or (Bovatus_RS12480 and Bovatus_RS20075)

2. Amylomaltase (maltotetraose) (rxn08127_c0), EC 2.4.1.25, 2.4.1.8, 3.2.1.20
   Maltose + Maltotetraose ⇌ D-Glucose + Maltopentaose  (cytosol)
   Genes: Bovatus_RS10800

3. Amylomaltase (maltopentaose) (rxn08128_c0), EC 2.4.1.25, 2.4.1.8, 3.2.1.20
   Maltose + Maltopentaose ⇌ D-Glucose + Maltohexaose  (cytosol)
   Genes: Bovatus_RS10800

4. Amylomaltase (maltotriose) (rxn08126_c0), EC 2.4.1.25, 2.4.1.8, 3.2.1.20
   Maltose + Amylotriose ⇌ D-Glucose + Maltotetraose  (cytosol)
   Genes: Bovatus_RS10800

5. alpha,alpha-Trehalose-6-phosphate phosphoglucohydrolase (rxn00606_c0), EC 3.2.1.122, 3.2.1.93
   D-Glucose + D-glucose-6-phosphate → H2O + Trehalose 6-phosphate  (cytosol)

6. Trehalose-6-phosphate phosphohydrolase (rxn02004_c0), EC 3.1.3.12
   H2O + Trehalose 6-phosphate → Phosphate + TRHL  (cytosol)
   Genes: Bovatus_RS11775

7. cellobiose glucohydrolase (rxn00020_c0), EC 3.2.1.21
   H2O + CELB → 2 beta-D-Glucose  (cytosol)
   Genes: (xyl3A and Bovatus_RS12360 and Bovatus_RS14290 and Bovatus_RS11985 and Bovatus_RS15310 and bglX and Bovatus_RS22540 and Bovatus_RS14930 and xyl3A and Bovatus_RS15385 and Bovatus_RS24240 and Bovatus_RS14295 and Bovatus_RS15280 and Bovatus_RS16665 and Bovatus_RS14875 and Bovatus_RS07520 and Bovatus_RS18040) or (bglX and Bovatus_RS17950 and bglX and Bovatus_RS15345)

8. beta-D-Glucose 1-phosphate 1,6-phosphomutase (rxn01967_c0), EC 5.4.2.6
   beta-D-Glucose 1-phosphate ⇌ beta-D-Glucose 6-phosphate  (cytosol)
   Genes: Bovatus_RS10675

9. cellobiose glucohydrolase (rxn00222_c0), EC 3.2.1.21, 3.2.1.74
   H2O + CELB → 2 D-Glucose  (cytosol)
   Genes: xyl3A and Bovatus_RS12360 and Bovatus_RS14290 and Bovatus_RS11985 and Bovatus_RS15310 and bglX and Bovatus_RS22540 and Bovatus_RS14930 and xyl3A and Bovatus_RS15385 and Bovatus_RS24240 and Bovatus_RS14295 and Bovatus_RS15280 and Bovatus_RS16665 and Bovatus_RS14875 and Bovatus_RS07520 and Bovatus_RS18040